Onthocola_B_stercoravium_corn_gapFilled_adapted (ParkinsonLab/Chicken_microbiome): limonene degradation IV (anaerobic)
Organism: an organism or community that the file does not name
23 reactions and 1 gene.

1. 2,5-dioxopentanoate:NADP+ 5-oxidoreductase, EC 1.2.1.26
   H2O + NADP + 2,5-Dioxopentanoate <=> 2 H+ + NADPH + 2-Oxoglutarate  (cytosol)
   Genes: k141_208_279_1709
   KEGG R00264; MetaNetX MNXR106443

2. Acetaldehyde:NAD+ oxidoreductase, EC 1.2.1.3, 1.1.1.70
   H2O + NAD + Acetaldehyde => 2 H+ + NADH + Acetate  (cytosol)
   Genes: k141_208_279_1709
   KEGG R00710; MetaNetX MNXR95749

3. 3-aminopropanal:NAD+ oxidoreductase, EC 1.2.1.19, 1.5.1.35
   2 H+ + NADH + beta-Alanine <=> H2O + NAD + 3-Aminopropanal  (cytosol)
   Genes: k141_208_279_1709
   KEGG R00904; MetaNetX MNXR95748

4. D-Glyceraldehyde:NAD+ oxidoreductase, EC 1.2.1.3, 1.1.1.70
   H2O + NAD + D-Glyceraldehyde => 2 H+ + NADH + Glycerate  (cytosol)
   Genes: k141_208_279_1709
   KEGG R01752; MetaNetX MNXR100310

5. 4-Aminobutyraldehyde:NAD+ oxidoreductase, EC 1.2.1.3, 1.1.1.70
   H2O + NADP + 4-Aminobutanal => 2 H+ + NADPH + GABA  (cytosol)
   Genes: k141_208_279_1709
   KEGG R01986; MetaNetX MNXR94991

6. 4-aminobutanal:NAD+ 1-oxidoreductase, EC 1.2.1.19, 1.5.1.35
   H2O + NAD + 4-Aminobutanal => 2 H+ + NADH + GABA  (cytosol)
   Genes: k141_208_279_1709
   KEGG R02549; MetaNetX MNXR95191

7. Indole-3-acetaldehyde:NAD+ oxidoreductase, EC 1.2.1.3, 1.1.1.70
   H2O + NAD + Indoleacetaldehyde <=> 2 H+ + NADH + Indoleacetate  (cytosol)
   Genes: k141_208_279_1709
   KEGG R02678; MetaNetX MNXR95744

8. 2-Propyn-1-al:NAD+ oxidoreductase, EC 1.2.1.3, 1.1.1.70
   H2O + NAD + 2-Propyn-1-al <=> 2 H+ + NADH + Propynoate  (cytosol)
   Genes: k141_208_279_1709
   KEGG R02940; MetaNetX MNXR107839

9. D-Glucuronolactone:NAD+ oxidoreductase, EC 1.2.1.3, 1.1.1.70
   2 H2O + NAD + Glucurone => 3 H+ + NADH + D-Glucarate  (cytosol)
   Genes: k141_208_279_1709
   KEGG R02957; MetaNetX MNXR95753

10. 4-Trimethylammoniobutanal:NAD+ 1-oxidoreductase, EC 1.2.1.3, 1.1.1.70
   H2O + NAD + 4-Trimethylammoniobutanal <=> 2 H+ + NADH + gamma-butyrobetaine  (cytosol)
   Genes: k141_208_279_1709
   KEGG R03283; MetaNetX MNXR108074

11. 3,4-Dihydroxyphenylacetaldehyde:NAD+ oxidoreductase, EC 1.2.1.29
   H2O + NAD + Protocatechuatealdehyde <=> 2 H+ + NADH + Homoprotocatechuate  (cytosol)
   Genes: k141_208_279_1709
   KEGG R03300; MetaNetX MNXR94831

12. (S)-Methylmalonate semialdehyde:NAD+ oxidoreductase, EC 1.2.1.3, 1.1.1.70
   H2O + NAD + 3-Oxo-2-methylpropanoate <=> 2 H+ + NADH + Methylmalonate  (cytosol)
   Genes: k141_208_279_1709

13. Imidazole acetaldehyde:NAD+ oxidoreductase, EC 1.2.1.3, 1.1.1.70
   H2O + NAD + Imidazole acetaldehyde <=> 2 H+ + NADH + 4-Imidazoleacetate  (cytosol)
   Genes: k141_208_279_1709
   KEGG R04065; MetaNetX MNXR95745

14. 3alpha,7alpha-Dihydroxy-5beta-cholestan-26-al:NAD+ oxidoreductase, EC 1.2.1.3, 1.1.1.70
   H2O + NAD + 3alpha,7alpha-Dihydroxy-5beta-cholestan-26-al <=> 2 H+ + NADH + 3alpha,7alpha-Dihydroxy-5beta-cholestanate  (cytosol)
   Genes: k141_208_279_1709
   KEGG R04506; MetaNetX MNXR108934

15. 3,4-Dihydroxymandelaldehyde:NAD+ oxidoreductase, EC 1.2.1.3, 1.1.1.70
   H2O + NAD + 3,4-Dihydroxymandelaldehyde <=> 2 H+ + NADH + Dihydroxymandelic acid  (cytosol)
   Genes: k141_208_279_1709
   KEGG R04882; MetaNetX MNXR109188

16. 3-Methoxy-4-hydroxyphenylglycolaldehyde:NAD+ oxidoreductase, EC 1.2.1.3, 1.1.1.70
   H2O + NAD + 3-Methoxy-4-hydroxyphenylglycolaldehyde <=> 2 H+ + NADH + Vanillylmandelic acid  (cytosol)
   Genes: k141_208_279_1709
   KEGG R04891; MetaNetX MNXR109196

17. 5-Hydroxyindoleacetaldehyde:NAD+ oxidoreductase, EC 1.2.1.3, 1.1.1.70
   H2O + NAD + 5-Hydroxyindoleacetaldehyde <=> 2 H+ + NADH + 5-Hydroxyindoleacetate  (cytosol)
   Genes: k141_208_279_1709
   KEGG R04903; MetaNetX MNXR109205

18. N4-Acetylaminobutanal:NAD+ oxidoreductase, EC 1.2.1.3, 1.1.1.70
   H2O + NAD + N4-Acetylaminobutanal <=> 2 H+ + NADH + 4-Acetamidobutanoate  (cytosol)
   Genes: k141_208_279_1709
   KEGG R05050; MetaNetX MNXR101805

19. Chloroacetaldehyde:NAD+ oxidoreductase, EC 1.2.1.3, 1.1.1.70
   H2O + NAD + 2-Chloroethanal <=> 2 H+ + NADH + Chloroacetic acid  (cytosol)
   Genes: k141_208_279_1709
   KEGG R05286; MetaNetX MNXR109457

20. Aldehyde:NAD+ oxidoreductase, EC 1.2.1.3, 1.1.1.70
   H2O + NAD + Perillaldehyde <=> 2 H+ + NADH + Perillic acid  (cytosol)
   Genes: k141_208_279_1709
   KEGG R06366; MetaNetX MNXR110183

21. 1-octanal dehydrogenase (NAD+), EC 1.2.1.3, 1.1.1.70
   H2O + NAD + octanal <=> 2 H+ + NADH + octanoate  (cytosol)
   Genes: k141_208_279_1709
   MetaNetX MNXR95760

22. fatty aldehyde dehydrogenase, EC 1.2.1.3, 1.1.1.70
   H2O + NAD + 1-Octanal <=> 2 H+ + NADH + octanoate  (cytosol)
   Genes: k141_208_279_1709

23. 3-Butyn-1-al:NAD+ oxidoreductase, EC 1.2.1.3, 1.1.1.70
   H2O + NAD + 3-Butyn-1-al <=> 2 H+ + NADH + 3-Butynoate  (cytosol)
   Genes: k141_208_279_1709